# Cardiolipin Biosynthesis CL(22:5(4Z,7Z,10Z,13Z,16Z)/14:0/14:0/18:4(6Z,9Z,12Z,15Z)) (SMP0673168)

Organism: Rattus norvegicus
Category: Metabolite Pathway / Metabolic

## Description
Cardiolipin (CL) is an important component of the inner mitochondrial membrane where it constitutes about 20% of the total lipid composition. It is essential for the optimal function of numerous enzymes that are involved in mitochondrial energy metabolism (Wikipedia). Cardiolipin biosynthesis occurs mainly in the mitochondria, but there also exists an alternative synthesis route for CDP-diacylglycerol that takes place in the endoplasmic reticulum. This second route may supplement this pathway. All membrane-localized enzymes are coloured dark green in the image. First, dihydroxyacetone phosphate (or glycerone phosphate) from glycolysis is used by the cytosolic enzyme glycerol-3-phosphate dehydrogenase [NAD(+)] to synthesize sn-glycerol 3-phosphate. Second, the mitochondrial outer membrane enzyme glycerol-3-phosphate acyltransferase esterifies an acyl-group to the sn-1 position of sn-glycerol 3-phosphate to form 1-acyl-sn-glycerol 3-phosphate (lysophosphatidic acid or LPA). Third, the enzyme 1-acyl-sn-glycerol-3-phosphate acyltransferase converts LPA into phosphatidic acid (PA or 1,2-diacyl-sn-glycerol 3-phosphate) by esterifying an acyl-group to the sn-2 position of the glycerol backbone. PA is then transferred to the inner mitochondrial membrane to continue cardiolipin synthesis. Fourth, magnesium-dependent phosphatidate cytidylyltransferase catalyzes the conversion of PA into CDP-diacylglycerol. Fifth, CDP-diacylglycerol--glycerol-3-phosphate 3-phosphatidyltransferase synthesizes phosphatidylglycerophosphate (PGP). Sixth, phosphatidylglycerophosphatase and protein-tyrosine phosphatase dephosphorylates PGP to form phosphatidylglycerol (PG). Last, cardiolipin synthase catalyzes the synthesis of cardiolipin by transferring a phosphatidyl group from a second CDP-diacylglycerol to PG. It requires a divalent metal cation cofactor.

## References
PMID 15057822, PMID 22673903, PMID 15489334, PMID 15632090